Fatty acid activation in an organism or community that the file does not name
Subsystem of SRR9274678.asm1 (Gibbons-Lab/2021_microbiome_course_data), a genome-scale metabolic model of an organism or community that the file does not name. It holds 7 reactions and 6 genes.
The model file names no subsystems; reactions are grouped by the subsystem or pathway that their identifiers have in BiGG, VMH, KEGG or MetaCyc, so a group may be only a fragment of its pathway.

1. Fatty acid  CoA ligase  hexadecanoate, EC 6.2.1.3
   ATP + CoA + Hexadecanoate (n-C16:0) => AMP + Palmitoyl-CoA (n-C16:0CoA) + Diphosphate  (cytosol)
   Genes: k141_37_42 or k141_61_4 or k141_67_44 or k141_77_24 or k141_79_51
   Rhea 30751, 30752; KEGG R01280; MetaNetX MNXR99153

2. Fatty acid  CoA ligase  hexadecenoate
   ATP + CoA + Hexadecenoate (n-C16:1) => AMP + Hexadecenoyl-CoA (n-C16:1CoA) + Diphosphate  (cytosol)
   Genes: k141_37_42 or k141_61_4 or k141_67_44 or k141_77_24 or k141_79_51
   MetaNetX MNXR99156

3. Fatty acid  CoA ligase  octadecanoate, EC 6.2.1.3
   ATP + CoA + Octadecanoate (n-C18:0) => AMP + Diphosphate + Stearoyl-CoA (n-C18:0CoA)  (cytosol)
   Genes: k141_37_42 or k141_61_4 or k141_67_44 or k141_77_24 or k141_79_51
   Rhea 33615, 33616; MetaNetX MNXR99164

4. Fatty acid  CoA ligase  octadecenoate
   ATP + CoA + Octadecenoate (n-C18:1) => AMP + Octadecenoyl-CoA (n-C18:1CoA) + Diphosphate  (cytosol)
   Genes: k141_37_42 or k141_61_4 or k141_63_125 or k141_67_44 or k141_77_24 or k141_79_51
   MetaNetX MNXR99168

5. Fatty-acid--CoA ligase
   ATP + CoA + Vaccenic acid => AMP + Diphosphate + Vaccenyl coenzyme A  (cytosol)
   Genes: k141_67_44 or k141_79_51
   MetaNetX MNXR99170

6. Linoleic acid:CoA ligase (AMP-forming), EC 6.2.1.3
   ATP + CoA + Linoleic acid (all cis C18:2) n-6 => AMP + Linoleic coenzyme A + Diphosphate  (cytosol)
   Genes: k141_37_42 or k141_61_4 or k141_67_44 or k141_77_24 or k141_79_51
   Rhea 33651, 33652; MetaNetX MNXR99175

7. Fatty-acid--CoA ligase (octanoate), EC 6.2.1.3
   ATP + CoA + Octanoate (n-C8:0) => AMP + Octanoyl-CoA (n-C8:0CoA) + Diphosphate  (cytosol)
   Genes: k141_37_42 or k141_61_4 or k141_67_44 or k141_77_24 or k141_79_51
   Rhea 33631, 33632; MetaNetX MNXR99205

Genes: k141_37_42, k141_61_4, k141_67_44, k141_77_24, k141_79_51, k141_63_125